# Cardiolipin Biosynthesis CL(20:2(11Z,14Z)/14:0/22:6(4Z,7Z,10Z,13Z,16Z,19Z)/18:0) (SMP0220599)

Organism: Homo sapiens
Category: Metabolite Pathway / Metabolic

## Summary
Cardiolipin (CL) is an important component of the inner mitochondrial membrane where it constitutes about 20% of the total lipid composition. It is essential for the optimal function of numerous enzymes that are involved in mitochondrial energy metabolism (Wikipedia). Cardiolipin biosynthesis occurs mainly in the mitochondria, but there also exists an alternative synthesis route for CDP-diacylglycerol that takes place in the endoplasmic reticulum. This second route may supplement this pathway. All membrane-localized enzymes are coloured dark green in the image. First, dihydroxyacetone phosphate (or glycerone phosphate) from glycolysis is used by the cytosolic enzyme glycerol-3-phosphate dehydrogenase [NAD(+)] to synthesize sn-glycerol 3-phosphate. Second, the mitochondrial outer membrane enzyme glycerol-3-phosphate acyltransferase esterifies an acyl-group to the sn-1 position of sn-glycerol 3-phosphate to form 1-acyl-sn-glycerol 3-phosphate (lysophosphatidic acid or LPA). Third, the enzyme 1-acyl-sn-glycerol-3-phosphate acyltransferase converts LPA into phosphatidic acid (PA or 1,2-diacyl-sn-glycerol 3-phosphate) by esterifying an acyl-group to the sn-2 position of the glycerol backbone. PA is then transferred to the inner mitochondrial membrane to continue cardiolipin synthesis. Fourth, magnesium-dependent phosphatidate cytidylyltransferase catalyzes the conversion of PA into CDP-diacylglycerol. Fifth, CDP-diacylglycerol--glycerol-3-phosphate 3-phosphatidyltransferase synthesizes phosphatidylglycerophosphate (PGP). Sixth, phosphatidylglycerophosphatase and protein-tyrosine phosphatase dephosphorylates PGP to form phosphatidylglycerol (PG). Last, cardiolipin synthase catalyzes the synthesis of cardiolipin by transferring a phosphatidyl group from a second CDP-diacylglycerol to PG. It requires a divalent metal cation cofactor.

## Reactions among these elements
1. Dihydroxyacetone phosphate + NADH => Glycerol 3-phosphate + NAD; catalysed by Glycerol-3-phosphate dehydrogenase [NAD(+)], cytoplasmic (GPD1)
2. Eicosadienoyl-CoA + Glycerol 3-phosphate => Coenzyme A + LysoPA(20:2(11Z,14Z)/0:0); catalysed by Glycerol-3-phosphate acyltransferase (GPAM)

## Proteins
Glycerol-3-phosphate dehydrogenase [NAD(+)], cytoplasmic (GPD1, P21695); 1-Acyl-sn-glycerol-3-phosphate acyltransferase epsilon (AGPAT5, Q9NUQ2); Phosphatidate cytidylyltransferase 2 (CDS2, O95674); CDP-diacylglycerol--glycerol-3-phosphate 3-phosphatidyltransferase, mitochondrial (PGS1, Q32NB8); Phosphatidylglycerophosphatase and protein-tyrosine phosphatase 1 (PTPMT1, Q8WUK0); Cardiolipin synthase (CRLS1, Q9UJA2); Glycerol-3-phosphate acyltransferase

## Genes in the diagram
GPAM

## Metabolites
CDP-DG(22:6(4Z,7Z,10Z,13Z,16Z,19Z)/18:0); Coenzyme A; Cytidine monophosphate; Cytidine triphosphate; Dihydroxyacetone phosphate; Eicosadienoyl-CoA; Glycerol 3-phosphate; Hydrogen Ion; LysoPA(20:2(11Z,14Z)/0:0); NAD; NADH; PA(20:2(11Z,14Z)/14:0); PG(16:0/16:0); Phosphate; Pyrophosphate; Tetradecanoyl-CoA ; Water

## References
PMID 16678169, PMID 21173190, PMID 22409430, PMID 18238778, PMID 24549054, PMID 7772607, PMID 14702039, PMID 17974005